Reactions with no subsystem in an organism or community that the file does not name
Subsystem of SRR9205538.asm1 (Gibbons-Lab/2021_microbiome_course_data), a genome-scale metabolic model of an organism or community that the file does not name. It holds 27 reactions and 21 genes.

1. Aryl alcohol dehydrogenase (AALDH)
   NADH + Phenylacetaldehyde ⇌ NAD+ + Phenylethyl alcohol  (cytosol)

2. Phosphoribosylaminoimidazole carboxylase (AIRCra)
   5-amino-1-(5-phospho-D-ribosyl)imidazole + ATP + CO2 + H2O → 5-Carboxyamino-1-(5-phospho-D-ribosyl)imidazole + ADP + 2 H+ + Phosphate  (cytosol)
   Genes: k141_35_21

3. Phosphoribosylaminoimidazole carboxymutase (AIRCrb)
   5-Carboxyamino-1-(5-phospho-D-ribosyl)imidazole → 5-amino-1-(5-phospho-D-ribosyl)imidazole-4-carboxylate  (cytosol)
   Genes: k141_35_22

4. L-alanine dehydrogenase (ALAD_L2)
   2 H+ + NADH + Ammonia + Pyruvate → L-Alanine + H2O + NAD+  (cytosol)
   Genes: k141_63_228

5. Biomass reaction (Growth)
   0.000223 10-Formyltetrahydrofolate + 0.513689 L-Alanine + 0.000223 S-Adenosyl-L-methionine + 0.295792 L-Arginine + 0.241055 L-Asparagine + 0.241055 L-Aspartate + 54.1248 ATP + 0.005205 Calcium + 0.005205 Chloride + 0.000576 CoA + 0.0001 Co2+ + 0.133508 CTP + 0.000709 Copper + 0.09158 L-Cysteine + 0.026166 DATP + 0.027017 DCTP + 0.027017 DGTP + 0.026166 DTTP + 0.000223 FAD + 0.006715 Fe2+ + 0.007808 Iron (Fe3+) + 0.26316 L-Glutamine + 0.26316 L-Glutamate + 0.612638 Glycine + 0.215096 GTP + 48.6015 H2O + 0.094738 L-Histidine + 0.290529 L-Isoleucine + 0.195193 Potassium + 0.450531 L-Leucine + 0.343161 L-Lysine + 0.153686 L-Methionine + 0.008675 Magnesium + 0.000223 5,10-Methylenetetrahydrofolate + 0.000691 Manganese + 0.0001 Menaquinol 8 + 0.001831 NAD+ + 0.000447 NADP+ + 0.185265 L-Phenylalanine + 0.221055 L-Proline + 0.000223 Pyridoxal 5'-phosphate + 0.000223 Riboflavin C17H20N4O6 + 0.215792 L-Serine + 0.004338 Sulfate + 0.000223 5,6,7,8-Tetrahydrofolate + 0.000223 Thiamine diphosphate + 0.253687 L-Threonine + 0.056843 L-Tryptophan + 0.137896 L-Tyrosine + 0.1 Undecaprenyl-diphospho-N-acetylmuramoyl-(N-acetylglucosamine)-L-ala-D-glu-meso-2,6-diaminopimeloyl-D-ala-D-ala + 0.144104 UTP + 0.423162 L-Valine + 0.000341 Zinc → 53.95 ADP + 53.95 H+ + 53.9457 Phosphate + 0.773903 Diphosphate  (cytosol)

6. L-aspartate oxidase (deaminating; oxaloacetate) (ASPO5_2)
   L-Aspartate + H2O + O2 → Hydrogen peroxide + H+ + Ammonia + Oxaloacetate  (cytosol)
   Genes: k141_57_376

7. Catalase  periplasm (CATpp)
   2 Hydrogen peroxide → 2 H2O + O2  (periplasm)
   Genes: k141_49_23

8. CTP synthase (NH3) (CTPS1_2)
   ATP + Ammonia + UTP → ADP + CTP + H+ + Phosphate  (cytosol)
   Genes: k141_12_67

9. FGFT
   N2-Formyl-N1-(5-phospho-D-ribosyl)glycinamide + 2 H+ + 5,6,7,8-Tetrahydrofolate → N1-(5-Phospho-D-ribosyl)glycinamide + H2O + 5,10-Methenyltetrahydrofolate  (cytosol)
   Genes: k141_35_16 or k141_61_37

10. Fumarate reductase NADH (FRDx)
   Fumarate + H+ + NADH → NAD+ + Succinate  (cytosol)
   Genes: k141_35_105

11. Aldose 1 epimerase (GALM)
   D-Galactose ⇌ Alpha D galactose  (cytosol)
   Genes: k141_49_5

12. Galactokinase (GALK2)
   Alpha D galactose + ATP → ADP + Alpha-D-Galactose 1-phosphate + H+  (cytosol)
   Genes: k141_49_65

13. Glutamine synthetase (GLNS_1)
   ATP + L-Glutamate + Ammonia → ADP + L-Glutamine + Phosphate  (cytosol)
   Genes: k141_49_169

14. Glutamyl tRNA synthetase (GLUTRS_2)
   ATP + L-Glutamate + TRNA (Glu) → AMP + L-Glutamyl-tRNA(Glu) + Diphosphate  (cytosol)
   Genes: k141_49_4

15. Glycine oxidoreductase (NADH) (GOR1)
   Glyoxylate + 2 H+ + NADH + Ammonia → Glycine + H2O + NAD+  (cytosol)
   Genes: k141_63_228

16. Histidinol dehydrogenase (HISTDa_1)
   L-Histidinol + NAD+ → 2 H+ + L-Histidinal + NADH  (cytosol)
   Genes: k141_27_29

17. Histidinal dehydrogenase (HISTDb_1)
   H2O + L-Histidinal + NAD+ → H+ + L-Histidine + NADH  (cytosol)
   Genes: k141_27_29

18. 2C-methyl-D-erythritol 2,4 cyclodiphosphate dehydratase (FRDX) (MECDPDH3_syn)
   2-C-methyl-D-erythritol 2,4-cyclodiphosphate + 2 Reduced ferredoxin + H+ → 2 Oxidized ferredoxin + 1-hydroxy-2-methyl-2-(E)-butenyl 4-diphosphate + H2O  (cytosol)
   Genes: k141_57_126

19. NADH peroxidase (NADHPO), EC 1.11.1.1
   Hydrogen peroxide + H+ + NADH → 2 H2O + NAD+  (cytosol)
   Genes: k141_57_120 and k141_57_121

20. NADH oxidase (NOX), EC 1.6.3.1, 1.6.3.3
   H+ + NADH + O2 → Hydrogen peroxide + NAD+  (cytosol)
   Genes: k141_63_244

21. PDC
   2-(alpha-Hydroxyethyl)thiamine diphosphate ⇌ Acetaldehyde + Thiamine diphosphate  (cytosol)

22. Pyruvate acetaldehydetransferase (decarboxylating) (ACLSa_1)
   2 H+ + Pyruvate + Thiamine diphosphate → 2-(alpha-Hydroxyethyl)thiamine diphosphate + CO2  (cytosol)
   Genes: k141_47_30

23. 2-aceto-2-hydroxybutanoate synthase (ACHBS2)
   2-(alpha-Hydroxyethyl)thiamine diphosphate + 2-Oxobutanoate → (S)-2-Aceto-2-hydroxybutanoate + H+ + Thiamine diphosphate  (cytosol)
   Genes: k141_47_30

24. Acetolactate synthase (ACLSb_1)
   2-(alpha-Hydroxyethyl)thiamine diphosphate + Pyruvate → (S)-2-Acetolactate + H+ + Thiamine diphosphate  (cytosol)
   Genes: k141_47_30

25. Phosphonate hydrogenase (periplasm) (PPTHpp)
   H2O + Phosphonate → Hydrogen + Phosphate  (periplasm)
   Genes: k141_1_4

26. Prenyl transferase (PREN)
   Farnesyl diphosphate + 4 Isopentenyl diphosphate → All-trans-Heptaprenyl diphosphate + 4 Diphosphate  (cytosol)
   Genes: k141_60_297

27. Urease (UREA_1)
   H2O + Urea → CO2 + 2 Ammonia  (cytosol)